One subsystem of Roseibacterium-elongatum (paromita98/RECONSTRUCTION-OF-GENOME-SCALE-METABOLIC-MODEL), a genome-scale metabolic model of Roseicyclus elongatus: 59 reactions and 10 genes.

1. Dodecanoyl-[acyl-carrier protein]:malonyl-CoA C-acyltransferase(decarboxylating, oxoacyl- and enoyl-reducing), EC 1.3.1.9
   H+ + NADH + (2E)-Dodecenoyl-[acp] → NAD + Dodecanoyl-ACP  (cytosol)
   Genes: NZ_CP004372_1_2339154_2339912 or NZ_CP004372_1_2574531_2573767 or NZ_CP004372_1_564918_566282 or NZ_CP004372_1_686405_685023
   KEGG R04724; MetaNetX MNXR109080

2. dodecanoyl-[acyl-carrier-protein]:malonyl-[acyl-carrier-protein] C-acyltransferase (decarboxylating), EC 2.3.1.179, 2.3.1.41
   H+ + Dodecanoyl-ACP + Malonyl-acyl-carrierprotein- → CO2 + 3-oxotetradecanoyl-acp + ACP  (cytosol)
   Genes: NZ_CP004372_1_2315392_2316636 or NZ_CP004372_1_2337921_2339135 or NZ_CP004372_1_2444544_2443573 or NZ_CP004372_1_2865011_2863818 or NZ_CP004372_1_564918_566282 or NZ_CP004372_1_686405_685023
   KEGG R04726; MetaNetX MNXR109082

3. (3R)-3-Hydroxytetradecanoyl-[acyl-carrier-protein]:NADP+ oxidoreductase, EC 1.1.1.100
   NADP + HMA ⇌ H+ + NADPH + 3-oxotetradecanoyl-acp  (cytosol)
   Genes: NZ_CP004372_1_2314027_2314761 or NZ_CP004372_1_564918_566282 or NZ_CP004372_1_686405_685023
   KEGG R04566; MetaNetX MNXR94944

4. acetyl-CoA:[acyl-carrier-protein] S-acetyltransferase, EC 2.3.1.180
   Acetyl-CoA + ACP ⇌ CoA + Acetyl-ACP  (cytosol)
   Genes: NZ_CP004372_1_2043467_2046484 or NZ_CP004372_1_2444544_2443573 or NZ_CP004372_1_564918_566282 or NZ_CP004372_1_686405_685023
   KEGG R01624; MetaNetX MNXR95376

5. Acyl-[acyl-carrier-protein]:malonyl-[acyl-carrier-protein] C-acyltransferase (decarboxylating), EC 2.3.1.179, 2.3.1.41
   H+ + Malonyl-acyl-carrierprotein- + Acetyl-ACP → CO2 + Acetoacetyl-ACP + ACP  (cytosol)
   Genes: NZ_CP004372_1_2315392_2316636 or NZ_CP004372_1_2337921_2339135 or NZ_CP004372_1_2444544_2443573 or NZ_CP004372_1_2865011_2863818 or NZ_CP004372_1_564918_566282 or NZ_CP004372_1_686405_685023
   KEGG R04355; MetaNetX MNXR100912

6. (3R)-3-Hydroxybutanoyl-[acyl-carrier protein]:NADP+ oxidoreductase, EC 1.1.1.100
   NADP + (R)-3-Hydroxybutanoyl-[acyl-carrier protein] ⇌ H+ + NADPH + Acetoacetyl-ACP  (cytosol)
   Genes: NZ_CP004372_1_2314027_2314761 or NZ_CP004372_1_564918_566282 or NZ_CP004372_1_686405_685023
   KEGG R04533; MetaNetX MNXR94951

7. (3R)-3-Hydroxybutanoyl-[acyl-carrier-protein] hydro-lyase, EC 4.2.1.59, 4.2.1.58, 4.2.1.60, 4.2.1.61
   (R)-3-Hydroxybutanoyl-[acyl-carrier protein] → H2O + But-2-enoyl-[acyl-carrier protein]  (cytosol)
   KEGG R04428; MetaNetX MNXR94886

8. Butyryl-[acyl-carrier protein]:malonyl-CoA C-acyltransferase(decarboxylating, oxoacyl- and enoyl-reducing), EC 1.3.1.9
   H+ + NADH + But-2-enoyl-[acyl-carrier protein] → NAD + Butyryl-ACP  (cytosol)
   Genes: NZ_CP004372_1_2339154_2339912 or NZ_CP004372_1_2574531_2573767 or NZ_CP004372_1_564918_566282 or NZ_CP004372_1_686405_685023
   KEGG R04429; MetaNetX MNXR108883

9. butyryl-[acyl-carrier protein]:malonyl-[acyl-carrier-protein] C-acyltransferase (decarboxylating), EC 2.3.1.179, 2.3.1.41
   H+ + Butyryl-ACP + Malonyl-acyl-carrierprotein- → CO2 + 3-Oxohexanoyl-[acp] + ACP  (cytosol)
   Genes: NZ_CP004372_1_2315392_2316636 or NZ_CP004372_1_2337921_2339135 or NZ_CP004372_1_2444544_2443573 or NZ_CP004372_1_2865011_2863818 or NZ_CP004372_1_564918_566282 or NZ_CP004372_1_686405_685023
   KEGG R04952; MetaNetX MNXR109245

10. (3R)-3-Hydroxyhexanoyl-[acyl-carrier-protein]:NADP+ oxidoreductase, EC 1.1.1.100
   NADP + D-3-Hydroxyhexanoyl-[acp] ⇌ H+ + NADPH + 3-Oxohexanoyl-[acp]  (cytosol)
   Genes: NZ_CP004372_1_2314027_2314761 or NZ_CP004372_1_564918_566282 or NZ_CP004372_1_686405_685023
   KEGG R04953; MetaNetX MNXR94952

11. 3-hydroxyacyl-[acyl-carrier-protein] dehydratase (n-C4:0), EC 4.2.1.59, 4.2.1.58, 4.2.1.60, 4.2.1.61
   (R)-3-Hydroxyacyl-[acyl-carrier protein] ⇌ H2O + But-2-enoyl-[acyl-carrier protein]  (cytosol)

12. (3R)-3-Hydroxybutanoyl-[acyl-carrier-protein] hydro-lyase, EC 2.3.1.86
   D-3-Hydroxyhexanoyl-[acp] ⇌ H2O + (2E)-Hexenoyl-[acp]  (cytosol)
   Genes: NZ_CP004372_1_564918_566282 or NZ_CP004372_1_686405_685023
   KEGG R04954; MetaNetX MNXR94887

13. Hexanoyl-[acyl-carrier protein]:malonyl-CoA C-acyltransferase(decarboxylating, oxoacyl- and enoyl-reducing), EC 1.3.1.9
   H+ + NADH + (2E)-Hexenoyl-[acp] → NAD + Hexanoyl-ACP  (cytosol)
   Genes: NZ_CP004372_1_2339154_2339912 or NZ_CP004372_1_2574531_2573767 or NZ_CP004372_1_564918_566282 or NZ_CP004372_1_686405_685023
   KEGG R04955; MetaNetX MNXR109246

14. hexanoyl-[acyl-carrier protein]:malonyl-[acyl-carrier-protein] C-acyltransferase (decarboxylating), EC 2.3.1.179, 2.3.1.41
   H+ + Hexanoyl-ACP + Malonyl-acyl-carrierprotein- → CO2 + 3-oxooctanoyl-acp + ACP  (cytosol)
   Genes: NZ_CP004372_1_2315392_2316636 or NZ_CP004372_1_2337921_2339135 or NZ_CP004372_1_2444544_2443573 or NZ_CP004372_1_2865011_2863818 or NZ_CP004372_1_564918_566282 or NZ_CP004372_1_686405_685023
   KEGG R04957; MetaNetX MNXR109248

15. (3R)-3-Hydroxyoctanoyl-[acyl-carrier-protein]:NADP+ oxidoreductase, EC 1.1.1.100
   NADP + (R)-3-Hydroxyoctanoyl-[acyl-carrier protein] ⇌ H+ + NADPH + 3-oxooctanoyl-acp  (cytosol)
   Genes: NZ_CP004372_1_2314027_2314761 or NZ_CP004372_1_564918_566282 or NZ_CP004372_1_686405_685023
   KEGG R04536; MetaNetX MNXR94953

16. (3R)-3-Hydroxypalmitoyl-[acyl-carrier-protein] hydro-lyase, EC 2.3.1.86
   R-3-hydroxypalmitoyl-acyl-carrierprotein- ⇌ H2O + (2E)-Hexadecenoyl-[acp]  (cytosol)
   Genes: NZ_CP004372_1_564918_566282 or NZ_CP004372_1_686405_685023
   KEGG R04544; MetaNetX MNXR94881

17. Hexadecanoyl-[acyl-carrier protein]:malonyl-CoA C-acyltransferase(decarboxylating, oxoacyl- and enoyl-reducing), EC 1.3.1.9
   H+ + NADH + (2E)-Hexadecenoyl-[acp] → NAD + hexadecanoyl-acp  (cytosol)
   Genes: NZ_CP004372_1_2339154_2339912 or NZ_CP004372_1_2574531_2573767 or NZ_CP004372_1_564918_566282 or NZ_CP004372_1_686405_685023
   KEGG R04969; MetaNetX MNXR109258

18. trans hexadecenoyl-[acp] reductase, EC 1.3.1.9
   H+ + NADH + (2E)-Hexadecenoyl-[acp] → NAD + Palmitoyl-ACP  (cytosol)
   Genes: NZ_CP004372_1_2339154_2339912 or NZ_CP004372_1_2574531_2573767

19. 3-oxoacyl-[acyl-carrier-protein] synthase (n-C18:0), EC 2.3.1.179, 2.3.1.41
   H+ + Malonyl-acyl-carrierprotein- + Palmitoyl-ACP → CO2 + ACP + 3-Oxooctadecanoyl-[acyl-carrier protein]  (cytosol)
   Genes: NZ_CP004372_1_2315392_2316636 or NZ_CP004372_1_2337921_2339135 or NZ_CP004372_1_2865011_2863818

20. 3-oxoacyl-[acyl-carrier-protein] reductase (n-C18:0), EC 1.1.1.100
   H+ + NADPH + 3-Oxooctadecanoyl-[acyl-carrier protein] ⇌ NADP + R-3-Hydroxyoctadecanoyl-acyl-carrierprotein-  (cytosol)
   Genes: NZ_CP004372_1_2314027_2314761

21. 3-hydroxyacyl-[acyl-carrier-protein] dehydratase (n-C18:0), EC 4.2.1.59, 4.2.1.58, 4.2.1.60, 4.2.1.61
   R-3-Hydroxyoctadecanoyl-acyl-carrierprotein- → H2O + trans-octadec-2-enoyl-[acyl-carrier protein]  (cytosol)
   KEGG R07764; MetaNetX MNXR94883

22. (3R)-3-Hydroxybutanoyl-[acyl-carrier-protein] hydro-lyase, EC 2.3.1.86
   (R)-3-Hydroxyoctanoyl-[acyl-carrier protein] → H2O + (2E)-Octenoyl-[acp]  (cytosol)
   Genes: NZ_CP004372_1_564918_566282 or NZ_CP004372_1_686405_685023
   KEGG R04537; MetaNetX MNXR94888

23. Octanoyl-[acyl-carrier protein]:malonyl-CoA C-acyltransferase(decarboxylating, oxoacyl- and enoyl-reducing), EC 1.3.1.9
   H+ + NADH + (2E)-Octenoyl-[acp] → NAD + Octanoyl-ACP  (cytosol)
   Genes: NZ_CP004372_1_2339154_2339912 or NZ_CP004372_1_2574531_2573767 or NZ_CP004372_1_564918_566282 or NZ_CP004372_1_686405_685023
   KEGG R04958; MetaNetX MNXR109249

24. Octanoyl-[acyl-carrier protein]:malonyl-[acyl-carrier-protein] C-acyltransferase (decarboxylating), EC 2.3.1.179, 2.3.1.41
   H+ + Octanoyl-ACP + Malonyl-acyl-carrierprotein- → CO2 + 3-oxodecanoyl-acp + ACP  (cytosol)
   Genes: NZ_CP004372_1_2315392_2316636 or NZ_CP004372_1_2337921_2339135 or NZ_CP004372_1_2444544_2443573 or NZ_CP004372_1_2865011_2863818 or NZ_CP004372_1_564918_566282 or NZ_CP004372_1_686405_685023
   KEGG R04960; MetaNetX MNXR109251

25. (3R)-3-Hydroxydecanoyl-[acyl-carrier-protein]:NADP+ oxidoreductase, EC 1.1.1.100
   H+ + NADPH + 3-oxodecanoyl-acp → NADP + (R)-3-Hydroxydecanoyl-[acyl-carrier protein]  (cytosol)
   Genes: NZ_CP004372_1_2314027_2314761 or NZ_CP004372_1_564918_566282 or NZ_CP004372_1_686405_685023
   KEGG R04534; MetaNetX MNXR94941

26. (3R)-3-Hydroxybutanoyl-[acyl-carrier-protein] hydro-lyase, EC 2.3.1.86
   (R)-3-Hydroxydecanoyl-[acyl-carrier protein] ⇌ H2O + (2E)-Decenoyl-[acp]  (cytosol)
   Genes: NZ_CP004372_1_564918_566282 or NZ_CP004372_1_686405_685023
   KEGG R04535; MetaNetX MNXR94876

27. Decanoyl-[acyl-carrier protein]:malonyl-CoA C-acyltransferase(decarboxylating, oxoacyl- and enoyl-reducing), EC 1.3.1.9
   H+ + NADH + (2E)-Decenoyl-[acp] → NAD + Decanoyl-ACP  (cytosol)
   Genes: NZ_CP004372_1_2339154_2339912 or NZ_CP004372_1_2574531_2573767 or NZ_CP004372_1_564918_566282 or NZ_CP004372_1_686405_685023
   KEGG R04961; MetaNetX MNXR109252

28. Decanoyl-[acyl-carrier protein]:malonyl-[acyl-carrier-protein] C-acyltransferase (decarboxylating), EC 2.3.1.179, 2.3.1.41
   H+ + Decanoyl-ACP + Malonyl-acyl-carrierprotein- → CO2 + 3-oxododecanoyl-acp + ACP  (cytosol)
   Genes: NZ_CP004372_1_2315392_2316636 or NZ_CP004372_1_2337921_2339135 or NZ_CP004372_1_2444544_2443573 or NZ_CP004372_1_2865011_2863818 or NZ_CP004372_1_564918_566282 or NZ_CP004372_1_686405_685023
   KEGG R04963; MetaNetX MNXR109254

29. (3R)-3-Hydroxydodecanoyl-[acyl-carrier-protein]:NADP+ oxidoreductase, EC 1.1.1.100
   NADP + D-3-Hydroxydodecanoyl-[acp] ⇌ H+ + NADPH + 3-oxododecanoyl-acp  (cytosol)
   Genes: NZ_CP004372_1_2314027_2314761 or NZ_CP004372_1_564918_566282 or NZ_CP004372_1_686405_685023
   KEGG R04964; MetaNetX MNXR94942

30. (3R)-3-Hydroxypalmitoyl-[acyl-carrier-protein] hydro-lyase, EC 2.3.1.86
   HMA ⇌ H2O + (2E)-Tetradecenoyl-[acp]  (cytosol)
   Genes: NZ_CP004372_1_564918_566282 or NZ_CP004372_1_686405_685023
   KEGG R04568; MetaNetX MNXR94879

31. Tetradecanoyl-[acyl-carrier protein]:malonyl-CoA C-acyltransferase(decarboxylating, oxoacyl- and enoyl-reducing), EC 1.3.1.9
   H+ + NADH + (2E)-Tetradecenoyl-[acp] → NAD + Myristoyl-ACP  (cytosol)
   Genes: NZ_CP004372_1_2339154_2339912 or NZ_CP004372_1_2574531_2573767 or NZ_CP004372_1_564918_566282 or NZ_CP004372_1_686405_685023
   KEGG R04966; MetaNetX MNXR109255

32. Tetradecanoyl-[acyl-carrier protein]:malonyl-[acyl-carrier-protein] C-acyltransferase (decarboxylating), EC 2.3.1.179, 2.3.1.41
   H+ + Myristoyl-ACP + Malonyl-acyl-carrierprotein- → CO2 + 3-oxohexadecanoyl-acp + ACP  (cytosol)
   Genes: NZ_CP004372_1_2315392_2316636 or NZ_CP004372_1_2337921_2339135 or NZ_CP004372_1_2444544_2443573 or NZ_CP004372_1_2865011_2863818 or NZ_CP004372_1_564918_566282 or NZ_CP004372_1_686405_685023
   KEGG R04968; MetaNetX MNXR109257

33. (3R)-3-Hydroxypalmitoyl-[acyl-carrier-protein]:NADP+ oxidoreductase, EC 1.1.1.100
   NADP + R-3-hydroxypalmitoyl-acyl-carrierprotein- ⇌ H+ + NADPH + 3-oxohexadecanoyl-acp  (cytosol)
   Genes: NZ_CP004372_1_2314027_2314761 or NZ_CP004372_1_564918_566282 or NZ_CP004372_1_686405_685023
   KEGG R04543; MetaNetX MNXR94946

34. acyl-[acyl-carrier-protein]:NAD+ oxidoreductase, EC 1.3.1.9
   H+ + NADH + trans-2,3-Dehydroacyl-[acyl-carrier protein] → NAD + Acyl-[acyl-carrier protein]  (cytosol)
   Genes: NZ_CP004372_1_2339154_2339912 or NZ_CP004372_1_2574531_2573767
   KEGG R01403; MetaNetX MNXR106970

35. (3R)-3-Hydroxypalmitoyl-[acyl-carrier protein] hydro-lyase, EC 4.2.1.59, 4.2.1.58, 4.2.1.60, 4.2.1.61
   R-3-hydroxypalmitoyl-acyl-carrierprotein- ⇌ H2O + 2-Hexadecenoyl-[acyl-carrier protein]  (cytosol)

36. rxn07579, EC 1.3.1.9
   H+ + NADH + (2E)-Octadecenoyl-[acp] → NAD + Stearoyl-[acyl-carrier protein]  (cytosol)
   Genes: NZ_CP004372_1_2339154_2339912 or NZ_CP004372_1_2574531_2573767
   KEGG R07765; MetaNetX MNXR111353

37. 3-oxoacyl-[acyl-carrier-protein] synthase (n-C12:1), EC 2.3.1.179, 2.3.1.41
   H+ + Malonyl-acyl-carrierprotein- + cis-dec-3-enoyl-[acyl-carrier protein] → CO2 + ACP + 3-oxo-cis-dodec-5-enoyl-[acyl-carrier protein]  (cytosol)
   Genes: NZ_CP004372_1_2315392_2316636 or NZ_CP004372_1_2337921_2339135 or NZ_CP004372_1_2865011_2863818

38. 3-oxoacyl-[acyl-carrier-protein] reductase (n-C12:1), EC 1.1.1.100
   H+ + NADPH + 3-oxo-cis-dodec-5-enoyl-[acyl-carrier protein] ⇌ NADP + (R)-3-hydroxy-cis-dodec-5-enoyl-[acyl-carrier protein]  (cytosol)
   Genes: NZ_CP004372_1_2314027_2314761

39. 3-hydroxyacyl-[acyl-carrier-protein] dehydratase (n-C12:1), EC 4.2.1.59, 4.2.1.58, 4.2.1.60, 4.2.1.61
   (R)-3-hydroxy-cis-dodec-5-enoyl-[acyl-carrier protein] → H2O + trans-3-cis-5-dodecenoyl-[acyl-carrier protein]  (cytosol)

40. enoyl-[acyl-carrier-protein] reductase (NADH) (n-C12:1), EC 1.3.1.9
   H+ + NADH + trans-3-cis-5-dodecenoyl-[acyl-carrier protein] ⇌ NAD + cis-dodec-5-enoyl-[acyl-carrier protein]  (cytosol)
   Genes: NZ_CP004372_1_2339154_2339912 or NZ_CP004372_1_2574531_2573767

41. 3-oxoacyl-[acyl-carrier-protein] synthase (n-C14:1), EC 2.3.1.179, 2.3.1.41
   H+ + Malonyl-acyl-carrierprotein- + cis-dodec-5-enoyl-[acyl-carrier protein] → CO2 + ACP + 3-oxo-cis-myristol-7-eoyl-[acyl-carrier protein]  (cytosol)
   Genes: NZ_CP004372_1_2315392_2316636 or NZ_CP004372_1_2337921_2339135 or NZ_CP004372_1_2865011_2863818

42. 3-oxoacyl-[acyl-carrier-protein] reductase (n-C14:1), EC 1.1.1.100
   H+ + NADPH + 3-oxo-cis-myristol-7-eoyl-[acyl-carrier protein] ⇌ NADP + (R)-3-hydroxy-cis-myristol-7-eoyl-[acyl-carrier protein]  (cytosol)
   Genes: NZ_CP004372_1_2314027_2314761

43. 3-hydroxyacyl-[acyl-carrier-protein] dehydratase (n-C14:1), EC 4.2.1.59, 4.2.1.58, 4.2.1.60, 4.2.1.61
   (R)-3-hydroxy-cis-myristol-7-eoyl-[acyl-carrier protein] → H2O + trans-3-cis-7-myristoleoyl-[acyl-carrier protein]  (cytosol)

44. enoyl-[acyl-carrier-protein] reductase (NADH) (n-C14:1), EC 1.3.1.9
   H+ + NADH + trans-3-cis-7-myristoleoyl-[acyl-carrier protein] ⇌ NAD + Tetradecenoyl-ACP  (cytosol)
   Genes: NZ_CP004372_1_2339154_2339912 or NZ_CP004372_1_2574531_2573767

45. 3-oxoacyl-[acyl-carrier-protein] synthase (n-C16:1), EC 2.3.1.179, 2.3.1.41
   H+ + Malonyl-acyl-carrierprotein- + Tetradecenoyl-ACP → CO2 + ACP + 3-oxo-cis-palm-9-eoyl-[acyl-carrier protein]  (cytosol)
   Genes: NZ_CP004372_1_2315392_2316636 or NZ_CP004372_1_2337921_2339135 or NZ_CP004372_1_2865011_2863818

46. 3-oxoacyl-[acyl-carrier-protein] reductase (n-C16:1), EC 1.1.1.100
   H+ + NADPH + 3-oxo-cis-palm-9-eoyl-[acyl-carrier protein] ⇌ NADP + (R)-3-hydroxy-cis-palm-9-eoyl-[acyl-carrier protein]  (cytosol)
   Genes: NZ_CP004372_1_2314027_2314761

47. 3-hydroxyacyl-[acyl-carrier-protein] dehydratase (n-C16:1), EC 4.2.1.59, 4.2.1.58, 4.2.1.60, 4.2.1.61
   (R)-3-hydroxy-cis-palm-9-eoyl-[acyl-carrier protein] → H2O + trans-3-cis-9-palmitoleoyl-[acyl-carrier protein]  (cytosol)

48. enoyl-[acyl-carrier-protein] reductase (NADH) (n-C16:1), EC 1.3.1.9
   H+ + NADH + trans-3-cis-9-palmitoleoyl-[acyl-carrier protein] ⇌ NAD + Hexadecenoyl-ACP  (cytosol)
   Genes: NZ_CP004372_1_2339154_2339912 or NZ_CP004372_1_2574531_2573767

49. 3-oxoacyl-[acyl-carrier-protein] synthase (n-C18:1), EC 2.3.1.179, 2.3.1.41
   H+ + Malonyl-acyl-carrierprotein- + Hexadecenoyl-ACP → CO2 + ACP + 3-oxo-cis-vacc-11-enoyl-[acyl-carrier protein]  (cytosol)
   Genes: NZ_CP004372_1_2315392_2316636 or NZ_CP004372_1_2337921_2339135 or NZ_CP004372_1_2865011_2863818

50. 3-oxoacyl-[acyl-carrier-protein] reductase (n-C18:1), EC 1.1.1.100
   H+ + NADPH + 3-oxo-cis-vacc-11-enoyl-[acyl-carrier protein] ⇌ NADP + (R)-3-hydroxy-cis-vacc-11-enoyl-[acyl-carrier protein]  (cytosol)
   Genes: NZ_CP004372_1_2314027_2314761

51. 3-hydroxyacyl-[acyl-carrier-protein] dehydratase (n-C18:1), EC 4.2.1.59, 4.2.1.58, 4.2.1.60, 4.2.1.61
   (R)-3-hydroxy-cis-vacc-11-enoyl-[acyl-carrier protein] → H2O + trans-3-cis-11-vacceoyl-[acyl-carrier protein]  (cytosol)

52. enoyl-[acyl-carrier-protein] reductase (NADH) (n-C18:1), EC 1.3.1.9
   H+ + NADH + trans-3-cis-11-vacceoyl-[acyl-carrier protein] ⇌ NAD + Octadecenoyl-ACP  (cytosol)
   Genes: NZ_CP004372_1_2339154_2339912 or NZ_CP004372_1_2574531_2573767

53. beta-ketoacyl-ACP synthase (2), EC 2.3.1.180
   H+ + Acetyl-CoA + Malonyl-acyl-carrierprotein- → CO2 + CoA + Acetoacetyl-ACP  (cytosol)
   Genes: NZ_CP004372_1_2444544_2443573
   KEGG R10707; MetaNetX MNXR100913

54. b-ketoacyl synthetase (Iso-C14:0), EC 2.3.1.179, 2.3.1.41
   12 H+ + 8 NADPH + 4 Malonyl-acyl-carrierprotein- + Iso-C6:0 ACP → 4 H2O + 4 CO2 + 8 NADP + 4 ACP + Iso-C14:0 ACP  (cytosol)
   Genes: NZ_CP004372_1_2315392_2316636 or NZ_CP004372_1_2337921_2339135 or NZ_CP004372_1_2865011_2863818

55. b-ketoacyl synthetase (Iso-C15:0), EC 2.3.1.179, 2.3.1.41
   12 H+ + 8 NADPH + 4 Malonyl-acyl-carrierprotein- + Iso-C7:0 ACP → 4 H2O + 4 CO2 + 8 NADP + 4 ACP + iso-C15:0 ACP  (cytosol)
   Genes: NZ_CP004372_1_2315392_2316636 or NZ_CP004372_1_2337921_2339135 or NZ_CP004372_1_2865011_2863818

56. b-ketoacyl synthetase (C15:0), EC 2.3.1.179, 2.3.1.41
   15 H+ + 10 NADPH + 5 Malonyl-acyl-carrierprotein- + Fatty Acid (n-C5:0 ACP) → 5 H2O + 5 CO2 + 10 NADP + 5 ACP + pentadecanoyl-ACP (n-C15:0ACP)  (cytosol)
   Genes: NZ_CP004372_1_2315392_2316636 or NZ_CP004372_1_2337921_2339135 or NZ_CP004372_1_2865011_2863818

57. b-ketoacyl synthetase (Iso-C16:0), EC 2.3.1.179, 2.3.1.41
   15 H+ + 10 NADPH + 5 Malonyl-acyl-carrierprotein- + Iso-C6:0 ACP → 5 H2O + 5 CO2 + 10 NADP + 5 ACP + Iso-C16:0 ACP  (cytosol)
   Genes: NZ_CP004372_1_2315392_2316636 or NZ_CP004372_1_2337921_2339135 or NZ_CP004372_1_2865011_2863818

58. b-ketoacyl synthetase (C17:0), EC 2.3.1.179, 2.3.1.41
   18 H+ + 12 NADPH + 6 Malonyl-acyl-carrierprotein- + Fatty Acid (n-C5:0 ACP) → 6 H2O + 6 CO2 + 12 NADP + 6 ACP + heptadecanoyl-ACP (n-C17:0ACP)  (cytosol)
   Genes: NZ_CP004372_1_2315392_2316636 or NZ_CP004372_1_2337921_2339135 or NZ_CP004372_1_2865011_2863818

59. MALONYL-ACPDECARBOX-RXN, EC 2.3.1.179, 2.3.1.41
   H+ + Malonyl-acyl-carrierprotein- → CO2 + Acetyl-ACP  (cytosol)
   Genes: NZ_CP004372_1_2315392_2316636 or NZ_CP004372_1_2337921_2339135 or NZ_CP004372_1_2865011_2863818

Genes: NZ_CP004372_1_2339154_2339912, NZ_CP004372_1_2574531_2573767, NZ_CP004372_1_564918_566282, NZ_CP004372_1_686405_685023, NZ_CP004372_1_2314027_2314761, NZ_CP004372_1_2315392_2316636, NZ_CP004372_1_2337921_2339135, NZ_CP004372_1_2444544_2443573, NZ_CP004372_1_2865011_2863818, NZ_CP004372_1_2043467_2046484

Subsystem: streptorubin B biosynthesis